Glycine, serine and threonine metabolism - Vibrio sp. B1Z05
KEGG pathway viq00260
Organism: Vibrio sp. B1Z05 (Prokaryotes > Bacteria > other Gammaproteobacteria > Vibrio)
The steps and any description are KEGG's general ones. This genome's genes are matched to them by orthology.
Only part of this genome's gene assignments is listed here.
Class: Metabolism > Amino acid metabolism

Threonine biosynthesis, aspartate => homoserine => threonine (module M00018, partly present):
1. L-Aspartate => 4-Phospho-L-aspartate. ATP + L-Aspartate <=> ADP + 4-Phospho-L-aspartate (R00480, EC 2.7.2.4). Catalysed by bifunctional aspartokinase / homoserine dehydrogenase 1: thrA (QV280_02085).
2. 4-Phospho-L-aspartate => L-Aspartate 4-semialdehyde. Reaction R02291.
3. L-Aspartate 4-semialdehyde <=> L-Homoserine. L-Homoserine + NAD+ <=> L-Aspartate 4-semialdehyde + NADH + H+ (R01773, EC 1.1.1.3). Catalysed by bifunctional aspartokinase / homoserine dehydrogenase 1: thrA. Alternatively: L-Homoserine + NADP+ <=> L-Aspartate 4-semialdehyde + NADPH + H+ (R01775, EC 1.1.1.3). Catalysed by bifunctional aspartokinase / homoserine dehydrogenase 1: thrA.
4. L-Homoserine => O-Phospho-L-homoserine. Reaction R01771.
5. O-Phospho-L-homoserine => L-Threonine. O-Phospho-L-homoserine + H2O <=> L-Threonine + Orthophosphate (R01466, EC 4.2.3.1). Catalysed by threonine synthase: thrC (QV280_02095).

Glycine cleavage system (module M00621, partly present):
1. Glycine + Lipoylprotein => [Protein]-S8-aminomethyldihydrolipoyllysine + CO2. Reaction R03425.
2. [Protein]-S8-aminomethyldihydrolipoyllysine + Tetrahydrofolate <=> Dihydrolipoylprotein + 5,10-Methylenetetrahydrofolate + Ammonia (R04125, EC 2.1.2.10). Catalysed by glycine cleavage system T protein (aminomethyltransferase): gcvT (QV280_16595).
3. Dihydrolipoylprotein => Lipoylprotein. Dihydrolipoylprotein + NAD+ <=> Lipoylprotein + NADH + H+ (R03815, EC 1.8.1.4). Catalysed by dihydrolipoyl dehydrogenase: lpdA (QV280_10345).
4. From the substrate of step 2: Glycine + Tetrahydrofolate => Ammonia + 5,10-Methylenetetrahydrofolate. Glycine + Tetrahydrofolate + NAD+ <=> 5,10-Methylenetetrahydrofolate + Ammonia + CO2 + NADH + H+ (R01221, EC 1.4.1.27). Catalysed by dihydrolipoyl dehydrogenase: lpdA; glycine cleavage system T protein (aminomethyltransferase): gcvT; glycine cleavage system H protein: gcvH (QV280_16605).

Further reactions:
- Glycine <=> L-Serine. 5,10-Methylenetetrahydrofolate + Glycine + H2O <=> Tetrahydrofolate + L-Serine (R00945, EC 2.1.2.1). Catalysed by glycine hydroxymethyltransferase: glyA (QV280_03045).
- L-Serine => Pyruvate. L-Serine <=> Pyruvate + Ammonia (R00220, EC 4.3.1.19). Catalysed by threonine dehydratase: ilvA (QV280_12815).
- L-Threonine => 2-Oxobutanoate. L-Threonine <=> 2-Oxobutanoate + Ammonia (R00996, EC 4.3.1.19). Catalysed by threonine dehydratase: ilvA.
- 2-Phospho-D-glycerate <=> 3-Phospho-D-glycerate (R01518, EC 5.4.2.12). Catalysed by 2,3-bisphosphoglycerate-independent phosphoglycerate mutase: gpmM (QV280_11740).
